Published model iYO844: Glycine and Serine Metabolism
Organism: an organism that the file does not name
5 reactions and 6 genes.
The model file names no subsystems; reactions are grouped by the subsystem or pathway that their identifiers have in BiGG, VMH, KEGG or MetaCyc, so a group may be only a fragment of its pathway.

1. glycine C-acetyltransferase (GLYAT), EC 2.3.1.29, 2.3.1.37
   accoa + gly ⇌ 2aobut + coa  (cytoplasm)
   Genes: BG12610

2. D-serine deaminase (SERD_D), EC 4.3.1.18
   ser-D → nh4 + pyr  (cytoplasm)
   Genes: BG11747

3. L-threonine dehydrogenase (w/ AOBUTDs) (THRD), EC 1.1.1.103
   nad + thr-L → 2aobut + h + nadh  (cytoplasm)
   Genes: BG12685

4. phosphoserine phosphatase (L-serine) (PSP_L), EC 3.1.3.3
   h2o + pser-L → pi + ser-L  (cytoplasm)
   Genes: BG10736

5. L-serine deaminase (SERD_L), EC 4.3.1.15, 4.3.1.17, 4.3.1.19
   ser-L → nh4 + pyr  (cytoplasm)
   Genes: BG13397 and BG13398